Lactobacillus plantarum strain Nizo3894 (Tjmoutinho/Lactobacillus): Phenylalanine, tyrosine and tryptophan biosynthesis
Organism: Lactiplantibacillus plantarum
16 reactions and 13 genes.
The model file names no subsystems; reactions are grouped by the subsystem or pathway that their identifiers have in BiGG, VMH, KEGG or MetaCyc, so a group may be only a fragment of its pathway.

1. ATP:shikimate 3-phosphotransferase, EC 2.7.1.71
   ATP + Shikimate ⇌ ADP + H+ + 3-phosphoshikimate  (cytosol)
   Genes: 1590_._223_._peg_._1037

2. Phosphoenolpyruvate:3-phosphoshikimate 5-O-(1-carboxyvinyl)-transferase, EC 2.5.1.19
   Phosphoenolpyruvate + 3-phosphoshikimate → Phosphate + 5-O--1-Carboxyvinyl-3-phosphoshikimate  (cytosol)

3. 5-O-(1-Carboxyvinyl)-3-phosphoshikimate phosphate-lyase (chorismate-forming), EC 4.2.3.5
   5-O--1-Carboxyvinyl-3-phosphoshikimate → Phosphate + Chorismate  (cytosol)
   Genes: 1590_._223_._peg_._1033

4. Chorismate pyruvate-lyase (amino-accepting), EC 4.1.3.27
   L-Glutamine + Chorismate → Pyruvate + L-Glutamate + H+ + Anthranilate  (cytosol)
   Genes: 1590_._223_._peg_._1358

5. N-(5-Phospho-D-ribosyl)anthranilate:pyrophosphate phosphoribosyl-transferase, EC 2.4.2.18
   Anthranilate + PRPP → PPi + H+ + N-5-phosphoribosyl-anthranilate  (cytosol)
   Genes: 1590_._223_._peg_._1356

6. N-(5-Phospho-beta-D-ribosyl)anthranilate ketol-isomerase, EC 5.3.1.24
   N-5-phosphoribosyl-anthranilate ⇌ 1-(2-carboxyphenylamino)-1-deoxyribulose 5-phosphate  (cytosol)
   Genes: 1590_._223_._peg_._1354

7. 1-(2-Carboxyphenylamino)-1-deoxy-D-ribulose-5-phosphate carboxy-lyase(cyclizing), EC 4.1.1.48
   H+ + 1-(2-carboxyphenylamino)-1-deoxyribulose 5-phosphate → H2O + CO2 + Indoleglycerol phosphate  (cytosol)
   Genes: 1590_._223_._peg_._1355

8. (1S,2R)-1-C-(indol-3-yl)glycerol 3-phosphate D-glyceraldehyde-3-phosphate-lyase, EC 4.1.2.8, 4.2.1.20
   Indoleglycerol phosphate ⇌ Glyceraldehyde3-phosphate + indol  (cytosol)
   Genes: 1590_._223_._peg_._1352 and 1590_._223_._peg_._1353

9. L-serine hydro-lyase (adding indole; L-tryptophan-forming), EC 4.2.1.122, 4.2.1.20
   L-Serine + indol → H2O + L-Tryptophan  (cytosol)
   Genes: 1590_._223_._peg_._1352 and 1590_._223_._peg_._1353

10. chorismate pyruvate-lyase (amino-accepting; anthranilate-forming), EC 4.1.3.27
   NH3 + Chorismate → H2O + Pyruvate + H+ + Anthranilate  (cytosol)
   Genes: 1590_._223_._peg_._1358

11. Prephenate:NAD+ oxidoreductase(decarboxylating), EC 1.3.1.12
   NAD + Prephenate → NADH + CO2 + p-hydroxyphenylpyruvate  (cytosol)
   Genes: 1590_._223_._peg_._1036

12. Prephenate:NADP+ oxidoreductase(decarboxylating), EC 1.3.1.13
   NADP + Prephenate → NADPH + CO2 + p-hydroxyphenylpyruvate  (cytosol)
   Genes: 1590_._223_._peg_._1036

13. Shikimate:NADP+ 3-oxidoreductase, EC 1.1.1.25, 1.1.1.282
   NADP + Shikimate ⇌ NADPH + H+ + 3-Dehydroshikimate  (cytosol)
   Genes: 1590_._223_._peg_._2724

14. Phosphoenolpyruvate:D-erythrose-4-phosphate C-(1-carboxyvinyl)transferase (phosphate hydrolysing, 2-carboxy-2-oxoethyl-forming), EC 2.5.1.54, 4.1.2.15
   H2O + Phosphoenolpyruvate + D-Erythrose4-phosphate → Phosphate + DAHP  (cytosol)
   Genes: 1590_._223_._peg_._2333

15. 2-Dehydro-3-deoxy-D-arabino-heptonate 7-phosphate phosphate-lyase (cyclyzing), EC 4.2.3.4
   DAHP → Phosphate + 5-Dehydroquinate  (cytosol)
   Genes: 1590_._223_._peg_._2334

16. 3-Dehydroquinate hydro-lyase, EC 4.2.1.10
   5-Dehydroquinate → H2O + 3-Dehydroshikimate  (cytosol)
   Genes: 1590_._223_._peg_._2726

Genes: 1590_._223_._peg_._1352, 1590_._223_._peg_._1353, 1590_._223_._peg_._1037, 1590_._223_._peg_._1036, 1590_._223_._peg_._2334, 1590_._223_._peg_._1358, 1590_._223_._peg_._2724, 1590_._223_._peg_._1033, 1590_._223_._peg_._1354, 1590_._223_._peg_._1356, 1590_._223_._peg_._2726, 1590_._223_._peg_._2333, 1590_._223_._peg_._1355